One subsystem of AGORA2 Blautia nov ERR2221260, a genome-scale metabolic model of Blautia nov ERR2221260, version 2.01: 14 reactions and 1 gene.

reaction | equation | compartment | EC | gene rule | PMID
Chorismate pyruvate lyase | chorismate => 4-hydroxybenzoate + Pyruvate | cytosol | 4.1.3.40 | - | -
Hydroxybenzoate octaprenyltransferase | 4-hydroxybenzoate + all-trans-Octaprenyl diphosphate => 3-Octaprenyl-4-hydroxybenzoate + Diphosphate | cytosol | 2.5.1.39 | - | -
Octaprenyl-hydroxybenzoate decarboxylase | 3-Octaprenyl-4-hydroxybenzoate + H+ => 2-Octaprenylphenol + CO2 | cytosol | 4.1.1.- | - | -
2-Octaprenylphenol hydroxylase (anaerobic) | 2-Octaprenylphenol + 2 ATP + 3 H2O + NAD+ => 2-Octaprenyl-6-hydroxyphenol + 2 ADP + 3 H+ + NADH + 2 phosphate | cytosol | - | - | -
2-octaprenyl-6-hydroxyphenol methylase | 2-Octaprenyl-6-hydroxyphenol + S-Adenosyl-L-methionine => 2-Octaprenyl-6-methoxyphenol + S-Adenosyl-L-homocysteine + H+ | cytosol | 2.1.1.222, 2.1.1.64 | - | -
2-octaprenyl-6-methoxyphenol hydroxylase (anaerobic) | 2-Octaprenyl-6-methoxyphenol + 2 ATP + 3 H2O + NAD+ => 2-Octaprenyl-6-methoxy-1,4-benzoquinol + 2 ADP + 3 H+ + NADH + 2 phosphate | cytosol | 1.14.13.- | - | -
2-Octaprenyl-6-methoxy-benzoquinol methylase | 2-Octaprenyl-6-methoxy-1,4-benzoquinol + S-Adenosyl-L-methionine => 2-Octaprenyl-3-methyl-6-methoxy- 1,4-benzoquinol + S-Adenosyl-L-homocysteine + H+ | cytosol | 2.1.1.201 | - | -
2-Octaprenyl-3-methyl-6-methoxy-1,4-benzoquinol hydroxylase (anaerobic) | 2-Octaprenyl-3-methyl-6-methoxy- 1,4-benzoquinol + 2 ATP + 3 H2O + NAD+ => 2-Octaprenyl-3-methyl-5-hydroxy-6-methoxy-1,4-benzoquinol + 2 ADP + 3 H+ + NADH + 2 phosphate | cytosol | 1.14.13.- | - | -
3-Dimethylubiquinonol 3-methyltransferase | 2-Octaprenyl-3-methyl-5-hydroxy-6-methoxy-1,4-benzoquinol + S-Adenosyl-L-methionine => S-Adenosyl-L-homocysteine + H+ + Ubiquinol-8 | cytosol | 2.1.1.64 | - | -
S-adenosylmethione:2-demthylmenaquinone methyltransferase (menaquinone 7), reversed | S-Adenosyl-L-homocysteine + H+ + Menaquinone 7 => 2-Demethylmenaquinone 7 + S-Adenosyl-L-methionine | cytosol | 2.1.1.163 | - | -
1,4-dihydroxy-2-naphthoate polyprenyltransferase | 2-Demethylmenaquinone 7 + CO2 + NADH + Diphosphate => 1,4-Dihydroxy-2-naphthoate + all-trans-Heptaprenyl diphosphate + NAD+ | cytosol | 2.5.1.74 | - | -
1,4-dihydroxy-2-naphthoate octaprenyltransferase | 1,4-Dihydroxy-2-naphthoate + H+ + all-trans-Octaprenyl diphosphate => 2-Demethylmenaquinol 8 + CO2 + Diphosphate | cytosol | 2.5.1.74 | - | -
S-adenosylmethione:2-demthylmenaquinole methyltransferase (menaquinone 8) | 2-Demethylmenaquinol 8 + S-Adenosyl-L-methionine => S-Adenosyl-L-homocysteine + H+ + Menaquinol 8 | cytosol | 2.1.1.163 | - | -
2-succinyl-5-enolpyruvyl-6-hydroxy-3-cyclohexene-1-carboxylic-acid synthase | 2-Oxoglutarate + H+ + Isochorismate => 2-Succinyl-5-enolpyruvyl-6-hydroxy-3-cyclohexene-1-carboxylate + CO2 | cytosol | 2.2.1.9 | ERR2221260.contigs.RAST.CDS.2343 | -

Subsystem: Ubiquinone and other terpenoid-quinone biosynthesis